Murein Biosynthesis in an organism or community that the file does not name
Subsystem of lane121s003978_shovill (franciscozorrilla/soil_auxo), a genome-scale metabolic model of an organism or community that the file does not name. It holds 11 reactions and 10 genes.
The model file names no subsystems; reactions are grouped by the subsystem or pathway that their identifiers have in BiGG, VMH, KEGG or MetaCyc, so a group may be only a fragment of its pathway.

- H2O + Two linked disacharide pentapeptide and tripeptide murein units (uncrosslinked, middle of chain) → D-Alanine + Two linked disacharide tetrapeptide and tripeptide murein units (uncrosslinked, middle of chain) in the periplasm. Murein D,D-carboxypeptidase (murein5p3p) (periplasm) (EC 3.4.16.4), encoded by contig00009_132 or contig00013_110 or contig00041_14. MetaNetX MNXR143209.
- H2O + Two linked disacharide tetrapeptide and tripeptide murein units (uncrosslinked, middle of chain) → D-Alanine + Two linked disacharide tripeptide murein units (uncrosslinked, middle of chain) in the periplasm. Murein L,D-carboxypeptidase (murein4p3p) (periplasm) (EC 3.4.17.13), no gene assigned. MetaNetX MNXR143240.
- 2 Undecaprenyl-diphospho-N-acetylmuramoyl-(N-acetylglucosamine)-L-ala-D-glu-meso-2,6-diaminopimeloyl-D-ala-D-ala [cytosol] → 2 H+ [cytosol] + Two linked disacharide pentapeptide murein units (uncrosslinked, middle of chain) [periplasm] + 2 Undecaprenyl diphosphate [cytosol]. Murein polymerizing transglycosylase, encoded by contig00001_547 or contig00010_164 or contig00013_124. MetaNetX MNXR143249.
- Two linked disacharide pentapeptide murein units (uncrosslinked, middle of chain) → D-Alanine + Two disacharide linked murein units, pentapeptide crosslinked tetrapeptide (A2pm->D-ala) (middle of chain) in the periplasm. Murein crosslinking transpeptidase 1A:(A2pm->D-ala) (periplasm), encoded by contig00002_161 or contig00002_333 or contig00006_130 or contig00010_164 or contig00015_5. MetaNetX MNXR101426.
- H2O + Two disacharide linked murein units, pentapeptide crosslinked tetrapeptide (A2pm->D-ala) (middle of chain) → D-Alanine + Two disacharide linked murein units, tetrapeptide corsslinked tetrapeptide (A2pm->D-ala) (middle of chain) in the periplasm. Murein D,D-carboxypeptidase (murein5px4p) (periplasm) (EC 3.4.16.4), encoded by contig00009_132 or contig00013_110 or contig00041_14. MetaNetX MNXR143206.
- Two linked disacharide pentapeptide murein units (uncrosslinked, middle of chain) → D-Alanyl-D-alanine + Two disacharide linked murein units, pentapeptide corsslinked tripeptide (A2pm->A2pm) (middle of chain) in the periplasm. Murein crosslinking transpeptidase 1B:(A2pm->A2pm) (periplasm), encoded by contig00006_130 or contig00010_164. MetaNetX MNXR143204.
- H2O + Two linked disacharide pentapeptide murein units (uncrosslinked, middle of chain) → D-Alanine + Two linked disacharide pentapeptide and tetrapeptide murein units (uncrosslinked, middle of chain) in the periplasm. Murein D,D-carboxypeptidase (murein5p5p) (periplasm) (EC 3.4.16.4), encoded by contig00009_132 or contig00013_110 or contig00041_14. MetaNetX MNXR101431.
- H2O + Two linked disacharide pentapeptide and tetrapeptide murein units (uncrosslinked, middle of chain) → D-Alanine + Two linked disacharide tetrapeptide murein units (uncrosslinked, middle of chain) in the periplasm. Murein D,D-carboxypeptidase (murein5p4p) (periplasm) (EC 3.4.16.4), encoded by contig00009_132 or contig00013_110 or contig00041_14. MetaNetX MNXR143208.
- Two linked disacharide pentapeptide murein units (uncrosslinked, middle of chain) [periplasm] + Undecaprenyl-diphospho-N-acetylmuramoyl-(N-acetylglucosamine)-L-ala-D-glu-meso-2,6-diaminopimeloyl-D-ala-D-ala [cytosol] → H+ [cytosol] + Three linked disacharide pentapeptide murein units (uncrosslinked, middle of chain) [periplasm] + Undecaprenyl diphosphate [cytosol]. Murein polymerizing transglycosylase 2 (three linked units), encoded by contig00010_164. MetaNetX MNXR143250.
- Three linked disacharide pentapeptide murein units (uncrosslinked, middle of chain) → 2 D-Alanine + Three disacharide linked murein units (pentapeptide crosslinked tetrapeptide (A2pm->D-ala) tetrapeptide corsslinked tetrapeptide (A2pm->D-ala)) (middle of chain) in the periplasm. Murein crosslinking transpeptidase 1A:(A2pm->D-ala) (periplasm), encoded by contig00002_161 or contig00002_333 or contig00006_130 or contig00010_164 or contig00015_5. MetaNetX MNXR143205.
- H2O + Three disacharide linked murein units (pentapeptide crosslinked tetrapeptide (A2pm->D-ala) tetrapeptide corsslinked tetrapeptide (A2pm->D-ala)) (middle of chain) → D-Alanine + Three disacharide linked murein units (tetrapeptide crosslinked tetrapeptide (A2pm->D-ala) & tetrapeptide corsslinked tetrapeptide (A2pm->D-ala)) (middle of chain) in the periplasm. Murein D,D-carboxypeptidase (murein5px4px4p) (periplasm) (EC 3.4.16.4), encoded by contig00009_132 or contig00013_110 or contig00041_14. MetaNetX MNXR143207.

Genes: contig00002_161, contig00002_333, contig00006_130, contig00010_164, contig00015_5, contig00009_132, contig00013_110, contig00041_14, contig00001_547, contig00013_124